A KEGG organism pathway
Organism: Pantoea phytobeneficialis (Prokaryotes > Bacteria > Enterobacteria > Pantoea) (part 3 of 3)
Derived from the reference map by orthology, which does not show that the pathway is active here.

## Further reactions
- N-Acetyl-L-glutamate 5-semialdehyde <=> N-Acetyl-L-glutamate 5-phosphate. N-Acetyl-L-glutamate 5-semialdehyde + Orthophosphate + NADP+ <=> N-Acetyl-L-glutamate 5-phosphate + NADPH + H+ (R03443, EC 1.2.1.38). Catalysed by N-acetyl-gamma-glutamyl-phosphate reductase: CTZ24_19610.
- L-Ornithine <=> Putrescine. L-Ornithine <=> Putrescine + CO2 (R00670, EC 4.1.1.17). Catalysed by ornithine decarboxylase: CTZ24_12250.
- S-Adenosylmethioninamine + Putrescine <=> Spermidine. S-Adenosylmethioninamine + Putrescine <=> 5'-Methylthioadenosine + Spermidine (R01920, EC 2.5.1.16). Catalysed by spermidine synthase: CTZ24_03700.
- sn-Glycerol 3-phosphate <=> Glycerone phosphate. sn-Glycerol 3-phosphate + NAD+ <=> Glycerone phosphate + NADH + H+ (R00842, EC 1.1.1.94). Catalysed by glycerol-3-phosphate dehydrogenase (NAD(P)+): CTZ24_19765.
- sn-Glycerol 3-phosphate <=> Glycerone phosphate. sn-Glycerol 3-phosphate + NADP+ <=> Glycerone phosphate + NADPH + H+ (R00844, EC 1.1.1.94). Catalysed by glycerol-3-phosphate dehydrogenase (NAD(P)+): CTZ24_19765.
- sn-Glycerol 3-phosphate <=> Glycerone phosphate. sn-Glycerol 3-phosphate + FAD <=> Glycerone phosphate + FADH2 (R00848, EC 1.1.5.3). Catalysed by glycerol-3-phosphate dehydrogenase: CTZ24_18915.
- sn-Glycerol 3-phosphate <=> 1-Acyl-sn-glycerol 3-phosphate. sn-Glycerol 3-phosphate + Acyl-CoA <=> 1-Acyl-sn-glycerol 3-phosphate + CoA (R00851, EC 2.3.1.15). Catalysed by glycerol-3-phosphate O-acyltransferase: CTZ24_01555.
- sn-Glycerol 3-phosphate <=> 1-Acyl-sn-glycerol 3-phosphate. Acyl phosphate + sn-Glycerol 3-phosphate <=> 1-Acyl-sn-glycerol 3-phosphate + Orthophosphate (R12241, EC 2.3.1.275). Catalysed by acyl phosphate:glycerol-3-phosphate acyltransferase: CTZ24_11565.
- D-Ribulose 5-phosphate <=> D-Xylulose 5-phosphate (R01529, EC 5.1.3.1). Catalysed by ribulose-phosphate 3-epimerase: CTZ24_18755.
- 2-Polyprenyl-6-methoxyphenol <=> 2-Polyprenyl-6-methoxy-1,4-benzoquinone. 2-Polyprenyl-6-methoxyphenol + Oxygen <=> 2-Polyprenyl-6-methoxy-1,4-benzoquinone + H2O (R08773, EC 1.14.13.-). Catalysed by 2-octaprenyl-6-methoxyphenol hydroxylase: CTZ24_12535.
- 2-Polyprenyl-6-methoxy-1,4-benzoquinone <=> 2-Polyprenyl-3-methyl-6-methoxy-1,4-benzoquinone. 2-Polyprenyl-6-methoxy-1,4-benzoquinone + S-Adenosyl-L-methionine <=> 2-Polyprenyl-3-methyl-6-methoxy-1,4-benzoquinone + S-Adenosyl-L-homocysteine (R08774). Catalysed by demethylmenaquinone methyltransferase / 2-methoxy-6-polyprenyl-1,4-benzoquinol methylase: CTZ24_00980.
- 2-Polyprenyl-3-methyl-6-methoxy-1,4-benzoquinone <=> 2-Polyprenyl-3-methyl-5-hydroxy-6-methoxy-1,4-benzoquinone. 2-Polyprenyl-3-methyl-6-methoxy-1,4-benzoquinone + Reduced acceptor + Oxygen <=> 2-Polyprenyl-3-methyl-5-hydroxy-6-methoxy-1,4-benzoquinone + Acceptor + H2O (R08775, EC 1.14.13.-). Catalysed by 3-demethoxyubiquinol 3-hydroxylase: ubiF.
- D-Fructose 6-phosphate <=> D-Fructose 1,6-bisphosphate. ATP + D-Fructose 6-phosphate <=> ADP + D-Fructose 1,6-bisphosphate (R00756, EC 2.7.1.11). Catalysed by 6-phosphofructokinase 1: CTZ24_09505, pfkA (CTZ24_19730).
- D-Fructose 1,6-bisphosphate <=> Glycerone phosphate + D-Glyceraldehyde 3-phosphate (R01068, EC 4.1.2.13). Catalysed by fructose-bisphosphate aldolase, class II: CTZ24_05340, CTZ24_09520, CTZ24_11690, CTZ24_11695, CTZ24_12460, CTZ24_16430; fructose-bisphosphate aldolase, class I: CTZ24_15500.
- D-Glyceraldehyde 3-phosphate <=> Glycerone phosphate (R01015, EC 5.3.1.1). Catalysed by triosephosphate isomerase (TIM): CTZ24_19715, CTZ24_26785.
- D-Glyceraldehyde 3-phosphate <=> 3-Phospho-D-glyceroyl phosphate. D-Glyceraldehyde 3-phosphate + Orthophosphate + NAD+ <=> 3-Phospho-D-glyceroyl phosphate + NADH + H+ (R01061, EC 1.2.1.12). Catalysed by glyceraldehyde 3-phosphate dehydrogenase (phosphorylating): gap (CTZ24_10175), CTZ24_11165.
- D-Glyceraldehyde 3-phosphate + D-Fructose 6-phosphate <=> D-Erythrose 4-phosphate + D-Xylulose 5-phosphate. D-Fructose 6-phosphate + D-Glyceraldehyde 3-phosphate <=> D-Erythrose 4-phosphate + D-Xylulose 5-phosphate (R01067, EC 2.2.1.1). Catalysed by transketolase: CTZ24_08270, CTZ24_08275, tkt (CTZ24_12300), tkt (CTZ24_12440), tkt (CTZ24_14270).
- D-Glyceraldehyde 3-phosphate + Sedoheptulose 7-phosphate <=> D-Xylulose 5-phosphate + D-Ribose 5-phosphate. Sedoheptulose 7-phosphate + D-Glyceraldehyde 3-phosphate <=> D-Ribose 5-phosphate + D-Xylulose 5-phosphate (R01641, EC 2.2.1.1). Catalysed by transketolase: CTZ24_08270, CTZ24_08275, tkt.
- D-Ribose 5-phosphate <=> 5-Phospho-alpha-D-ribose 1-diphosphate. ATP + D-Ribose 5-phosphate <=> AMP + 5-Phospho-alpha-D-ribose 1-diphosphate (R01049, EC 2.7.6.1). Catalysed by ribose-phosphate pyrophosphokinase: CTZ24_16925.
- D-Ribose 5-phosphate <=> D-Ribulose 5-phosphate (R01056, EC 5.3.1.6). Catalysed by ribose 5-phosphate isomerase A: CTZ24_12500; ribose 5-phosphate isomerase B: rpiB (CTZ24_26800).
- D-Glyceraldehyde 3-phosphate + Sedoheptulose 7-phosphate <=> D-Erythrose 4-phosphate + D-Fructose 6-phosphate. Sedoheptulose 7-phosphate + D-Glyceraldehyde 3-phosphate <=> D-Erythrose 4-phosphate + D-Fructose 6-phosphate (R08575, EC 2.2.1.2). Catalysed by transaldolase: tal (CTZ24_03230), tal (CTZ24_14275), tal (CTZ24_26530).
- D-Fructose 6-phosphate <=> D-Fructose 1,6-bisphosphate. D-Fructose 1,6-bisphosphate + H2O <=> D-Fructose 6-phosphate + Orthophosphate (R00762, EC 3.1.3.11). Catalysed by fructose-1,6-bisphosphatase II: glpX (CTZ24_19695); fructose-1,6-bisphosphatase I: CTZ24_17910.
- 2-Oxoadipate <=> Glutaryl-CoA. 2-Oxoadipate + CoA + NAD+ <=> Glutaryl-CoA + CO2 + NADH + H+ (R01933, EC 1.2.1.-). Catalysed by dihydrolipoyl dehydrogenase: lpdA; 2-oxoglutarate dehydrogenase E2 component (dihydrolipoamide succinyltransferase): CTZ24_05785.
- Indole <=> L-Tryptophan. L-Serine + Indole <=> L-Tryptophan + H2O (R00674, EC 4.2.1.20). Catalysed by tryptophan synthase alpha chain: CTZ24_10930; tryptophan synthase beta chain: trpB.
- S-Adenosyl-L-methionine <=> S-Adenosylmethioninamine. S-Adenosyl-L-methionine + H+ <=> S-Adenosylmethioninamine + CO2 (R00178, EC 4.1.1.50). Catalysed by S-adenosylmethionine decarboxylase: CTZ24_03695.
- Shikimate <=> 3-Dehydroshikimate. Shikimate + PQQ <=> 3-Dehydroshikimate + PQQH2 (R02415, EC 1.1.5.8). Catalysed by quinate dehydrogenase (quinone): CTZ24_08485, CTZ24_13970.
- L-Arginine <=> Urea + L-Ornithine. L-Arginine + H2O <=> L-Ornithine + Urea (R00551, EC 3.5.3.1). Catalysed by arginase: CTZ24_25290.
- Urea <=> Urea-1-carboxylate. ATP + Urea + HCO3- <=> ADP + Orthophosphate + Urea-1-carboxylate (R00774, EC 6.3.4.6). Catalysed by urea/guanidine carboxylase: uca (CTZ24_00555), uca (CTZ24_03155).
- Urea-1-carboxylate <=> CO2. Urea-1-carboxylate + H2O <=> 2 CO2 + 2 Ammonia (R00005, EC 3.5.1.54). Catalysed by allophanate hydrolase: atzF (CTZ24_03160).
- L-Arginine <=> Agmatine. L-Arginine <=> Agmatine + CO2 (R00566, EC 4.1.1.19). Catalysed by arginine decarboxylase: CTZ24_11955; arginine decarboxylase: CTZ24_12390.
- Agmatine <=> Putrescine. Agmatine + H2O <=> Putrescine + Urea (R01157, EC 3.5.3.11). Catalysed by agmatinase: CTZ24_10190, CTZ24_10210, speB (CTZ24_12425).
- Prephenate <=> 3-(4-Hydroxyphenyl)pyruvate. Prephenate + NAD+ <=> 3-(4-Hydroxyphenyl)pyruvate + CO2 + NADH + H+ (R01728, EC 1.3.1.12). Catalysed by chorismate mutase / prephenate dehydrogenase: tyrA.
- Isocitrate <=> Oxalosuccinate. Isocitrate + NADP+ <=> Oxalosuccinate + NADPH + H+ (R01899, EC 1.1.1.42). Catalysed by isocitrate dehydrogenase: CTZ24_08135.
- Oxalosuccinate <=> 2-Oxoglutarate. Oxalosuccinate <=> 2-Oxoglutarate + CO2 (R00268, EC 1.1.1.42). Catalysed by isocitrate dehydrogenase: CTZ24_08135.
- (S)-Malate <=> Oxaloacetate. (S)-Malate + Quinone <=> Oxaloacetate + Hydroquinone (R00361, EC 1.1.5.4). Catalysed by malate dehydrogenase (quinone): mqo (CTZ24_19445), mqo (CTZ24_21045).
- (S)-Malate <=> Fumarate. (S)-Malate <=> Fumarate + H2O (R01082, EC 4.2.1.2). Catalysed by fumarate hydratase, class I: CTZ24_08420; fumarate hydratase, class II: fumC (CTZ24_09330).
- D-Glucose 1-phosphate <=> alpha-D-Glucose 6-phosphate (R00959, EC 5.4.2.2). Catalysed by phosphoglucomutase: CTZ24_05690.
- alpha-D-Glucose 6-phosphate <=> beta-D-Glucose 6-phosphate (R02739, EC 5.1.3.15, 5.3.1.9). Catalysed by glucose-6-phosphate 1-epimerase: CTZ24_11170; glucose-6-phosphate isomerase: CTZ24_01290.
- beta-D-Glucose 6-phosphate <=> D-Glucono-1,5-lactone 6-phosphate. beta-D-Glucose 6-phosphate + NADP+ <=> D-Glucono-1,5-lactone 6-phosphate + NADPH + H+ (R02736, EC 1.1.1.363, 1.1.1.49). Catalysed by glucose-6-phosphate 1-dehydrogenase: zwf (CTZ24_17215).
- D-Glucono-1,5-lactone 6-phosphate <=> 6-Phospho-D-gluconate. D-Glucono-1,5-lactone 6-phosphate + H2O <=> 6-Phospho-D-gluconate (R02035, EC 3.1.1.31). Catalysed by 6-phosphogluconolactonase: CTZ24_06005, CTZ24_09830, CTZ24_26005.
- 6-Phospho-D-gluconate <=> D-Ribulose 5-phosphate. 6-Phospho-D-gluconate + NADP+ <=> D-Ribulose 5-phosphate + CO2 + NADPH + H+ (R01528, EC 1.1.1.44). Catalysed by 6-phosphogluconate dehydrogenase: CTZ24_15725.
- 6-Phospho-D-gluconate <=> D-Ribulose 5-phosphate. 6-Phospho-D-gluconate + NAD+ <=> D-Ribulose 5-phosphate + CO2 + NADH + H+ (R10221, EC 1.1.1.343). Catalysed by 6-phosphogluconate dehydrogenase: CTZ24_15725.
- beta-D-Glucose 6-phosphate <=> D-Glucono-1,5-lactone 6-phosphate. beta-D-Glucose 6-phosphate + NAD+ <=> D-Glucono-1,5-lactone 6-phosphate + NADH + H+ (R10907, EC 1.1.1.363). Catalysed by glucose-6-phosphate 1-dehydrogenase: zwf.
- alpha-D-Glucose 6-phosphate <=> beta-D-Fructose 6-phosphate (R02740, EC 5.3.1.9). Catalysed by glucose-6-phosphate isomerase: CTZ24_01290.
- alpha-D-Glucose 6-phosphate <=> D-Fructose 6-phosphate (R13199, EC 5.3.1.9). Catalysed by glucose-6-phosphate isomerase: CTZ24_01290.
- D-Glucose 1-phosphate <=> D-Glucose 6-phosphate (R08639, EC 5.4.2.2). Catalysed by phosphoglucomutase: CTZ24_05690.
- D-Glucose 6-phosphate <=> D-Glucose. ATP + D-Glucose <=> ADP + D-Glucose 6-phosphate (R00299, EC 2.7.1.2). Catalysed by glucokinase: CTZ24_14505.
- D-Glucose <=> D-Glucono-1,5-lactone. D-Glucose + Quinone <=> D-Glucono-1,5-lactone + Hydroquinone (R00305, EC 1.1.5.9). Catalysed by glucose dehydrogenase: CTZ24_21570, CTZ24_22230, CTZ24_24845, CTZ24_25000, CTZ24_26025.
- D-Glucono-1,5-lactone <=> D-Gluconic acid. D-Glucono-1,5-lactone + H2O <=> D-Gluconic acid (R01519, EC 3.1.1.17). Catalysed by gluconolactonase: CTZ24_09870.
- D-Gluconic acid <=> 6-Phospho-D-gluconate. ATP + D-Gluconic acid <=> ADP + 6-Phospho-D-gluconate (R01737, EC 2.7.1.12). Catalysed by gluconokinase: CTZ24_01490.
- D-Glucose <=> D-Glucono-1,5-lactone. D-Glucose + Ubiquinone <=> D-Glucono-1,5-lactone + Ubiquinol (R06620, EC 1.1.5.2). Catalysed by quinoprotein glucose dehydrogenase: CTZ24_01925, CTZ24_09640, CTZ24_21900, CTZ24_24665.
- D-Glucose 6-phosphate <=> D-Fructose 6-phosphate (R00771, EC 5.3.1.9). Catalysed by glucose-6-phosphate isomerase: CTZ24_01290.
- 1D-myo-Inositol 3-phosphate <=> myo-Inositol. 1D-myo-Inositol 3-phosphate + H2O <=> myo-Inositol + Orthophosphate (R01187, EC 3.1.3.25). Catalysed by myo-inositol-1(or 4)-monophosphatase: CTZ24_04705, CTZ24_13885, CTZ24_21365, CTZ24_26105.
- myo-Inositol <=> 2,4,6/3,5-Pentahydroxycyclohexanone. myo-Inositol + NAD+ <=> 2,4,6/3,5-Pentahydroxycyclohexanone + NADH + H+ (R01183, EC 1.1.1.18). Catalysed by myo-inositol 2-dehydrogenase / D-chiro-inositol 1-dehydrogenase: CTZ24_02015, CTZ24_18925, iolG (CTZ24_21115).
- Starch <=> D-Glucose 1-phosphate. Starch + Orthophosphate <=> Amylose + D-Glucose 1-phosphate (R02111, EC 2.4.1.1). Catalysed by glycogen phosphorylase: CTZ24_01340, CTZ24_18895, CTZ24_21835, CTZ24_25890; 4-alpha-glucanotransferase: CTZ24_18890, CTZ24_21830.
- alpha,alpha-Trehalose <=> D-Glucose. alpha,alpha-Trehalose + H2O <=> 2 D-Glucose (R00010, EC 3.2.1.28). Catalysed by alpha,alpha-trehalase: treA (CTZ24_08310), treF (CTZ24_12035).
- L-Homoserine <=> O-Succinyl-L-homoserine. Succinyl-CoA + L-Homoserine <=> CoA + O-Succinyl-L-homoserine (R01777, EC 2.3.1.46). Catalysed by homoserine O-acetyltransferase/O-succinyltransferase: CTZ24_08405, CTZ24_26375; homoserine O-succinyltransferase/O-acetyltransferase: CTZ24_01240.
- O-Succinyl-L-homoserine <=> Succinate + L-Cystathionine. O-Succinyl-L-homoserine + L-Cysteine <=> L-Cystathionine + Succinate (R03260, EC 2.5.1.48). Catalysed by cystathionine gamma-synthase: CTZ24_19635.
- Succinate <=> Fumarate. Succinate + NAD+ <=> Fumarate + NADH + H+ (R00402, EC 1.3.1.6). Catalysed by fumarate reductase (NADH): CTZ24_08430.
- Succinate <=> Succinyl-CoA. ATP + Succinate + CoA <=> ADP + Orthophosphate + Succinyl-CoA (R00405, EC 6.2.1.5). Catalysed by succinyl-CoA synthetase alpha subunit: CTZ24_05795; succinyl-CoA synthetase beta subunit: CTZ24_05790.
- Succinate <=> Fumarate. Quinone + Succinate <=> Hydroquinone + Fumarate (R02164, EC 1.3.5.1). Catalysed by succinate dehydrogenase flavoprotein subunit: CTZ24_05770; succinate dehydrogenase iron-sulfur subunit: sdhB (CTZ24_05775); succinate dehydrogenase cytochrome b subunit: sdhC (CTZ24_05760); succinate dehydrogenase membrane anchor subunit: sdhD (CTZ24_05765).
- L-Threonine <=> Glycine. L-Threonine <=> Glycine + Acetaldehyde (R00751, EC 4.1.2.48). Catalysed by threonine aldolase: CTZ24_06715.
- L-Threonine <=> 2-Oxobutanoate. L-Threonine <=> 2-Oxobutanoate + Ammonia (R00996, EC 4.3.1.19). Catalysed by threonine dehydratase: ilvA, CTZ24_23600.
- Links Echinenone and 3'-Hydroxyechinenone. Echinenone + 2 Reduced ferredoxin + H+ + Oxygen <=> 3'-Hydroxyechinenone + 2 Oxidized ferredoxin + H2O (R07561, EC 1.14.15.24). Catalysed by beta-carotene 3-hydroxylase: CTZ24_20820.
- Links 3'-Hydroxyechinenone and Adonixanthin. 3'-Hydroxyechinenone + 2 Reduced ferredoxin + H+ + Oxygen <=> Adonixanthin + 2 Oxidized ferredoxin + H2O (R07569, EC 1.14.15.24). Catalysed by beta-carotene 3-hydroxylase: CTZ24_20820.
- Echinenone <=> 3-Hydroxyechinenone. Echinenone + 2 Reduced ferredoxin + H+ + Oxygen <=> 3-Hydroxyechinenone + 2 Oxidized ferredoxin + H2O (R07562, EC 1.14.15.24). Catalysed by beta-carotene 3-hydroxylase: CTZ24_20820.
- 3-Hydroxyechinenone <=> Adonixanthin. 3-Hydroxyechinenone + 2 Reduced ferredoxin + H+ + Oxygen <=> Adonixanthin + 2 Oxidized ferredoxin + H2O (R07570, EC 1.14.15.24). Catalysed by beta-carotene 3-hydroxylase: CTZ24_20820.
- Fe-coproporphyrin III <=> Coproporphyrin III. Fe-coproporphyrin III + 2 H+ <=> Coproporphyrin III + Fe2+ (R11329, EC 4.99.1.9). Catalysed by protoporphyrin/coproporphyrin ferrochelatase: CTZ24_05100.
- Aminofructose 6-phosphate <=> Iminoerythrose 4-phosphate. Aminofructose 6-phosphate + D-Ribose 5-phosphate <=> Iminoerythrose 4-phosphate + Sedoheptulose 7-phosphate (R06590, EC 2.2.1.1). Catalysed by transketolase: CTZ24_08270, CTZ24_08275, tkt.
- AMP <=> ADP. ATP + AMP <=> 2 ADP (R00127, EC 2.7.4.3). Catalysed by adenylate kinase: CTZ24_05095.
- IMP <=> 1-(5'-Phosphoribosyl)-5-formamido-4-imidazolecarboxamide. IMP + H2O <=> 1-(5'-Phosphoribosyl)-5-formamido-4-imidazolecarboxamide (R01127, EC 3.5.4.10). Catalysed by phosphoribosylaminoimidazolecarboxamide formyltransferase / IMP cyclohydrolase: purH (CTZ24_01225).
- IMP <=> Xanthosine 5'-phosphate. IMP + NAD+ + H2O <=> Xanthosine 5'-phosphate + NADH + H+ (R01130, EC 1.1.1.205). Catalysed by IMP dehydrogenase: CTZ24_13990.
- Xanthosine 5'-phosphate <=> Xanthine. Xanthosine 5'-phosphate + Diphosphate <=> Xanthine + 5-Phospho-alpha-D-ribose 1-diphosphate (R02142, EC 2.4.2.22, 2.4.2.8). Catalysed by hypoxanthine phosphoribosyltransferase: CTZ24_03720; xanthine phosphoribosyltransferase: CTZ24_04265.
- Xanthosine 5'-phosphate <=> Xanthosine. Xanthosine 5'-phosphate + H2O <=> Xanthosine + Orthophosphate (R02719, EC 3.1.3.5). Catalysed by 5'-nucleotidase: CTZ24_05630; 5'/3'-nucleotidase: CTZ24_13105; 5'-nucleotidase / UDP-sugar diphosphatase: ushA (CTZ24_05120).
- Xanthosine <=> Xanthine. Xanthosine + Orthophosphate <=> Xanthine + alpha-D-Ribose 1-phosphate (R02297, EC 2.4.2.1). Catalysed by purine-nucleoside phosphorylase: deoD (CTZ24_11925); purine/pyrimidine-nucleoside phosphorylase: CTZ24_04615.
- L-Asparagine <=> L-Aspartate. L-Asparagine + H2O <=> L-Aspartate + Ammonia (R00485, EC 3.5.1.1). Catalysed by L-asparaginase: CTZ24_11145; L-asparaginase / beta-aspartyl-peptidase: CTZ24_06545.
- Sulfate <=> Adenylyl sulfate. ATP + Sulfate <=> Diphosphate + Adenylyl sulfate (R00529, EC 2.7.7.4). Catalysed by sulfate adenylyltransferase subunit 1: CTZ24_13070; sulfate adenylyltransferase subunit 2: CTZ24_13065.
- L-Asparagine <=> L-Aspartate. ATP + L-Aspartate + L-Glutamine + H2O <=> AMP + Diphosphate + L-Asparagine + L-Glutamate (R00578, EC 6.3.5.4). Catalysed by asparagine synthase (glutamine-hydrolysing): asnB (CTZ24_05625).
- N-Acetylornithine <=> L-Ornithine. N-Acetylornithine + H2O <=> Acetate + L-Ornithine (R00669, EC 3.5.1.16). Catalysed by acetylornithine deacetylase: CTZ24_19615, argE (CTZ24_21340), CTZ24_26250.
- Ethanol <=> Acetaldehyde. Ethanol + NADP+ <=> Acetaldehyde + NADPH + H+ (R00746, EC 1.1.1.2). Catalysed by alcohol/geraniol dehydrogenase (NADP+): CTZ24_20320; alcohol dehydrogenase (NADP+): CTZ24_01635, CTZ24_23175, CTZ24_23300, CTZ24_26670.
- Ethanol <=> Acetaldehyde. Ethanol + NAD+ <=> Acetaldehyde + NADH + H+ (R00754, EC 1.1.1.1). Catalysed by S-(hydroxymethyl)glutathione dehydrogenase / alcohol dehydrogenase: CTZ24_15355; acetaldehyde dehydrogenase / alcohol dehydrogenase: CTZ24_11045; alcohol dehydrogenase, propanol-preferring: CTZ24_04825.
- 5-Phosphoribosylamine <=> 5-Phospho-alpha-D-ribose 1-diphosphate. 5-Phosphoribosylamine + Diphosphate + L-Glutamate <=> L-Glutamine + 5-Phospho-alpha-D-ribose 1-diphosphate + H2O (R01072, EC 2.4.2.14). Catalysed by amidophosphoribosyltransferase: CTZ24_14815.
- L-Leucine <=> 4-Methyl-2-oxopentanoate. L-Leucine + 2-Oxoglutarate <=> 4-Methyl-2-oxopentanoate + L-Glutamate (R01090, EC 2.6.1.42). Catalysed by branched-chain amino acid aminotransferase: CTZ24_19510.
- Phenyllactate <=> Phenylpyruvate. Phenyllactate + NAD+ <=> Phenylpyruvate + NADH + H+ (R01370, EC 1.1.1.237). Catalysed by hydroxycarboxylate dehydrogenase B: CTZ24_05400.
- Phenyllactate <=> Phenylpyruvate. Phenyllactate + NADP+ <=> Phenylpyruvate + NADPH + H+ (R01371, EC 1.1.1.237). Catalysed by hydroxycarboxylate dehydrogenase B: CTZ24_05400.
- alpha-D-Glucose <=> beta-D-Glucose (R01602, EC 5.1.3.3). Catalysed by aldose 1-epimerase: galM (CTZ24_05955).
- beta-D-Glucose <=> beta-D-Glucose 6-phosphate. ATP + beta-D-Glucose <=> ADP + beta-D-Glucose 6-phosphate (R01600, EC 2.7.1.2). Catalysed by glucokinase: CTZ24_14505.
- Apo-[acyl-carrier protein] <=> Acyl-carrier protein. CoA + Apo-[acyl-carrier protein] <=> Adenosine 3',5'-bisphosphate + Acyl-carrier protein (R01625, EC 2.7.8.7). Catalysed by holo-[acyl-carrier protein] synthase: acpS (CTZ24_09030), acpS (CTZ24_13745); enterobactin synthetase component D / holo-[acyl-carrier protein] synthase: CTZ24_15145.
- alpha-D-Glucose <=> alpha-D-Glucose 6-phosphate. ATP + alpha-D-Glucose <=> ADP + alpha-D-Glucose 6-phosphate (R01786, EC 2.7.1.2). Catalysed by glucokinase: CTZ24_14505.
- (S)-3-Hydroxybutanoyl-CoA <=> Acetoacetyl-CoA. (S)-3-Hydroxybutanoyl-CoA + NAD+ <=> Acetoacetyl-CoA + NADH + H+ (R01975, EC 1.1.1.35). Catalysed by 3-hydroxyacyl-CoA dehydrogenase / enoyl-CoA hydratase / 3-hydroxybutyryl-CoA epimerase: CTZ24_14665; 3-hydroxyacyl-CoA dehydrogenase / enoyl-CoA hydratase / 3-hydroxybutyryl-CoA epimerase / enoyl-CoA isomerase: CTZ24_01040.
- N-Acetylornithine <=> N-Acetyl-L-glutamate 5-semialdehyde. N-Acetylornithine + 2-Oxoglutarate <=> N-Acetyl-L-glutamate 5-semialdehyde + L-Glutamate (R02283, EC 2.6.1.11). Catalysed by acetylornithine/N-succinyldiaminopimelate aminotransferase: CTZ24_18690.
- Prunasin <=> Mandelonitrile. Prunasin + H2O <=> Mandelonitrile + D-Glucose (R02558, EC 3.2.1.21). Catalysed by beta-glucosidase: CTZ24_06180, CTZ24_21300.
- (R,R)-Butane-2,3-diol <=> (R)-Acetoin. (R,R)-Butane-2,3-diol + NAD+ <=> (R)-Acetoin + NADH + H+ (R02946, EC 1.1.1.4). Catalysed by (R,R)-butanediol dehydrogenase / meso-butanediol dehydrogenase / diacetyl reductase: CTZ24_21175; meso-butanediol dehydrogenase / (S,S)-butanediol dehydrogenase / diacetyl reductase: CTZ24_08615.
- Prunasin <=> Amygdalin. Prunasin + D-Glucose <=> Amygdalin + H2O (R02985, EC 3.2.1.21). Catalysed by beta-glucosidase: CTZ24_06180, CTZ24_21300.
- (S)-3-Hydroxybutanoyl-CoA <=> Crotonoyl-CoA. (S)-3-Hydroxybutanoyl-CoA <=> Crotonoyl-CoA + H2O (R03026, EC 4.2.1.17). Catalysed by 3-hydroxyacyl-CoA dehydrogenase / enoyl-CoA hydratase / 3-hydroxybutyryl-CoA epimerase: CTZ24_14665; 3-hydroxyacyl-CoA dehydrogenase / enoyl-CoA hydratase / 3-hydroxybutyryl-CoA epimerase / enoyl-CoA isomerase: CTZ24_01040.
- (R)-3-(4-Hydroxyphenyl)lactate <=> 3-(4-Hydroxyphenyl)pyruvate. (R)-3-(4-Hydroxyphenyl)lactate + NAD+ <=> 3-(4-Hydroxyphenyl)pyruvate + NADH + H+ (R03337, EC 1.1.1.237). Catalysed by hydroxycarboxylate dehydrogenase B: CTZ24_05400.
- (R)-3-(4-Hydroxyphenyl)lactate <=> 3-(4-Hydroxyphenyl)pyruvate. (R)-3-(4-Hydroxyphenyl)lactate + NADP+ <=> 3-(4-Hydroxyphenyl)pyruvate + NADPH + H+ (R03339, EC 1.1.1.237). Catalysed by hydroxycarboxylate dehydrogenase B: CTZ24_05400.
- (S,S)-Butane-2,3-diol <=> (S)-Acetoin. (S,S)-Butane-2,3-diol + NAD+ <=> (S)-Acetoin + NADH + H+ (R03707, EC 1.1.1.76). Catalysed by meso-butanediol dehydrogenase / (S,S)-butanediol dehydrogenase / diacetyl reductase: CTZ24_08615.
- 5-Phosphoribosylamine <=> 5'-Phosphoribosylglycinamide. ATP + 5-Phosphoribosylamine + Glycine <=> ADP + Orthophosphate + 5'-Phosphoribosylglycinamide (R04144, EC 6.3.4.13). Catalysed by phosphoribosylamine---glycine ligase: CTZ24_01220.
- 5'-Phosphoribosylglycinamide <=> 5'-Phosphoribosyl-N-formylglycinamide. 10-Formyltetrahydrofolate + 5'-Phosphoribosylglycinamide <=> Tetrahydrofolate + 5'-Phosphoribosyl-N-formylglycinamide (R04325, EC 2.1.2.2). Catalysed by phosphoribosylglycinamide formyltransferase 1: CTZ24_14085.
- 5'-Phosphoribosyl-N-formylglycinamide <=> 2-(Formamido)-N1-(5'-phosphoribosyl)acetamidine. ATP + 5'-Phosphoribosyl-N-formylglycinamide + L-Glutamine + H2O <=> ADP + Orthophosphate + 2-(Formamido)-N1-(5'-phosphoribosyl)acetamidine + L-Glutamate (R04463, EC 6.3.5.3). Catalysed by phosphoribosylformylglycinamidine synthase: CTZ24_13780.
- 2-(Formamido)-N1-(5'-phosphoribosyl)acetamidine <=> Aminoimidazole ribotide. ATP + 2-(Formamido)-N1-(5'-phosphoribosyl)acetamidine <=> ADP + Orthophosphate + Aminoimidazole ribotide (R04208, EC 6.3.3.1). Catalysed by phosphoribosylformylglycinamidine cyclo-ligase: CTZ24_14090.
- Aminoimidazole ribotide <=> 5-Carboxyamino-1-(5-phospho-D-ribosyl)imidazole. ATP + Aminoimidazole ribotide + HCO3- <=> ADP + Orthophosphate + 5-Carboxyamino-1-(5-phospho-D-ribosyl)imidazole (R07404, EC 6.3.4.18). Catalysed by 5-(carboxyamino)imidazole ribonucleotide synthase: CTZ24_05190.
- 5-Carboxyamino-1-(5-phospho-D-ribosyl)imidazole <=> 1-(5-Phospho-D-ribosyl)-5-amino-4-imidazolecarboxylate (R07405, EC 5.4.99.18). Catalysed by 5-(carboxyamino)imidazole ribonucleotide mutase: purE (CTZ24_05195).
- 1-(5-Phospho-D-ribosyl)-5-amino-4-imidazolecarboxylate <=> 1-(5'-Phosphoribosyl)-5-amino-4-(N-succinocarboxamide)-imidazole. ATP + 1-(5-Phospho-D-ribosyl)-5-amino-4-imidazolecarboxylate + L-Aspartate <=> ADP + Orthophosphate + 1-(5'-Phosphoribosyl)-5-amino-4-(N-succinocarboxamide)-imidazole (R04591, EC 6.3.2.6). Catalysed by phosphoribosylaminoimidazole-succinocarboxamide synthase: CTZ24_14160.
- 1-(5'-Phosphoribosyl)-5-amino-4-(N-succinocarboxamide)-imidazole <=> 1-(5'-Phosphoribosyl)-5-amino-4-imidazolecarboxamide. 1-(5'-Phosphoribosyl)-5-amino-4-(N-succinocarboxamide)-imidazole <=> Fumarate + 1-(5'-Phosphoribosyl)-5-amino-4-imidazolecarboxamide (R04559, EC 4.3.2.2). Catalysed by adenylosuccinate lyase: CTZ24_08110.
- 1-(5'-Phosphoribosyl)-5-amino-4-imidazolecarboxamide <=> 1-(5'-Phosphoribosyl)-5-formamido-4-imidazolecarboxamide. 10-Formyltetrahydrofolate + 1-(5'-Phosphoribosyl)-5-amino-4-imidazolecarboxamide <=> Tetrahydrofolate + 1-(5'-Phosphoribosyl)-5-formamido-4-imidazolecarboxamide (R04560, EC 2.1.2.3). Catalysed by phosphoribosylaminoimidazolecarboxamide formyltransferase / IMP cyclohydrolase: purH.
- 5'-Phosphoribosylglycinamide <=> 5'-Phosphoribosyl-N-formylglycinamide. Formate + ATP + 5'-Phosphoribosylglycinamide <=> ADP + Orthophosphate + 5'-Phosphoribosyl-N-formylglycinamide (R06974, EC 6.3.1.21). Catalysed by phosphoribosylglycinamide formyltransferase 2: CTZ24_17250.
- (2S,3S)-3-Hydroxy-2-methylbutanoyl-CoA <=> 2-Methylacetoacetyl-CoA. (2S,3S)-3-Hydroxy-2-methylbutanoyl-CoA + NAD+ <=> 2-Methylacetoacetyl-CoA + NADH + H+ (R04203, EC 1.1.1.35). Catalysed by 3-hydroxyacyl-CoA dehydrogenase / enoyl-CoA hydratase / 3-hydroxybutyryl-CoA epimerase: CTZ24_14665; 3-hydroxyacyl-CoA dehydrogenase / enoyl-CoA hydratase / 3-hydroxybutyryl-CoA epimerase / enoyl-CoA isomerase: CTZ24_01040.
- (2S,3S)-3-Hydroxy-2-methylbutanoyl-CoA <=> 2-Methylbut-2-enoyl-CoA. (2S,3S)-3-Hydroxy-2-methylbutanoyl-CoA <=> 2-Methylbut-2-enoyl-CoA + H2O (R04204, EC 4.2.1.17). Catalysed by 3-hydroxyacyl-CoA dehydrogenase / enoyl-CoA hydratase / 3-hydroxybutyryl-CoA epimerase: CTZ24_14665; 3-hydroxyacyl-CoA dehydrogenase / enoyl-CoA hydratase / 3-hydroxybutyryl-CoA epimerase / enoyl-CoA isomerase: CTZ24_01040.
- 2-Octaprenyl-6-methoxy-1,4-benzoquinone <=> 2-Octaprenyl-3-methyl-6-methoxy-1,4-benzoquinone. 2-Octaprenyl-6-methoxy-1,4-benzoquinone + S-Adenosyl-L-methionine <=> 2-Octaprenyl-3-methyl-6-methoxy-1,4-benzoquinone + S-Adenosyl-L-homocysteine (R04990). Catalysed by demethylmenaquinone methyltransferase / 2-methoxy-6-polyprenyl-1,4-benzoquinol methylase: CTZ24_00980.
- 2-Octaprenyl-3-methyl-5-hydroxy-6-methoxy-1,4-benzoquinone <=> Ubiquinone-8. 2-Octaprenyl-3-methyl-5-hydroxy-6-methoxy-1,4-benzoquinone + S-Adenosyl-L-methionine <=> Ubiquinone-8 + S-Adenosyl-L-homocysteine (R05614, EC 2.1.1.64). Catalysed by 2-polyprenyl-6-hydroxyphenyl methylase / 3-demethylubiquinone-9 3-methyltransferase: CTZ24_15085.
- meso-2,3-Butanediol <=> (S)-Acetoin. meso-2,3-Butanediol + NAD+ <=> (S)-Acetoin + NADH + H+ (R10504, EC 1.1.1.-). Catalysed by (R,R)-butanediol dehydrogenase / meso-butanediol dehydrogenase / diacetyl reductase: CTZ24_21175.
- meso-2,3-Butanediol <=> (R)-Acetoin. meso-2,3-Butanediol + NAD+ <=> (R)-Acetoin + NADH + H+ (R10505, EC 1.1.1.-). Catalysed by meso-butanediol dehydrogenase / (S,S)-butanediol dehydrogenase / diacetyl reductase: CTZ24_08615.
- Links Sinigrin and Sinigrin-6-phosphate. Sinigrin + Protein N(pi)-phospho-L-histidine <=> Sinigrin-6-phosphate + Protein histidine (R13791, EC 2.7.1.-). Catalysed by beta-glucoside PTS system EIICBA component: CTZ24_02145, CTZ24_26040, CTZ24_26705.
- UDP-glucose <=> D-Glucose 1-phosphate. UTP + D-Glucose 1-phosphate <=> Diphosphate + UDP-glucose (R00289, EC 2.7.7.9). Catalysed by UTP--glucose-1-phosphate uridylyltransferase: galU (CTZ24_11070), CTZ24_15665.
- D-Fructose <=> D-Fructose 6-phosphate. ATP + D-Fructose <=> ADP + D-Fructose 6-phosphate (R00760, EC 2.7.1.4). Catalysed by fructokinase: CTZ24_04630, CTZ24_25750.
- Sucrose <=> D-Fructose. Sucrose + H2O <=> D-Fructose + D-Glucose (R00801, EC 3.2.1.26). Catalysed by beta-fructofuranosidase: CTZ24_25735.
- UDP-glucose <=> alpha,alpha'-Trehalose 6-phosphate. UDP-glucose + alpha-D-Glucose 6-phosphate <=> UDP + alpha,alpha'-Trehalose 6-phosphate (R02737, EC 2.4.1.15). Catalysed by trehalose 6-phosphate synthase: CTZ24_02200, CTZ24_08510.
- alpha,alpha'-Trehalose 6-phosphate <=> alpha,alpha-Trehalose. alpha,alpha'-Trehalose 6-phosphate + H2O <=> alpha,alpha-Trehalose + Orthophosphate (R02778, EC 3.1.3.12). Catalysed by trehalose 6-phosphate phosphatase: CTZ24_08505.
- Prephytoene diphosphate <=> all-trans-Phytoene + Diphosphate (R07270, EC 2.5.1.32). Catalysed by 15-cis-phytoene synthase: CTZ24_20825.
- Enzyme N6-(dihydrolipoyl)lysine + NAD+ <=> Enzyme N6-(lipoyl)lysine + NADH + H+ (R07618, EC 1.8.1.4). Catalysed by dihydrolipoyl dehydrogenase: lpdA.
- Sinigrin-6-phosphate + H2O <=> Allyl isothiocyanate + Sulfate + D-Glucose 6-phosphate (R13792, EC 3.2.1.86). Catalysed by 6-phospho-beta-glucosidase: CTZ24_02140, CTZ24_12690, CTZ24_23160, CTZ24_26035, CTZ24_26065, CTZ24_26700, CTZ24_26730.

## Other genes on the map
- CTZ24_18910: thiosulfate sulfurtransferase GlpE [K02439; EC 2.8.1.1]
- CTZ24_07915: phosphate acyltransferase PlsX [K03621; EC 2.3.1.274]
- CTZ24_02695: SCP2 domain-containing protein [K24843]

Name of this pathway: Biosynthesis of secondary metabolites - Pantoea phytobeneficialis
KEGG pathway ppho01110

## Modules complete in this genome
- Valine/isoleucine biosynthesis, pyruvate => valine / 2-oxobutanoate => isoleucine (M00019)
- Cysteine biosynthesis, serine => cysteine (M00021)
- Shikimate pathway, phosphoenolpyruvate + erythrose-4P => chorismate (M00022)
- Tryptophan biosynthesis, chorismate => tryptophan (M00023)
- Phenylalanine biosynthesis, chorismate => phenylpyruvate => phenylalanine (M00024)
- Riboflavin biosynthesis, plants and bacteria, GTP => riboflavin/FMN/FAD (M00125)
- C10-C20 isoprenoid biosynthesis, bacteria (M00364)
- Histidine biosynthesis, PRPP => histidine (M00026)
- Glyoxylate cycle (M00012)
- Ubiquinone biosynthesis, prokaryotes, chorismate (+ polyprenyl-PP) => ubiquinol (M00117)
- Pantothenate biosynthesis, valine/L-aspartate => pantothenate (M00119)
- Threonine biosynthesis, aspartate => homoserine => threonine (M00018)
- Heme biosynthesis, plants and bacteria, glutamate => heme (M00121)
- C5 isoprenoid biosynthesis, non-mevalonate pathway (M00096)
- Lycopene biosynthesis, geranylgeranyl-PP => lycopene (M00097)
- Trehalose biosynthesis, D-glucose-1P => trehalose (M00565)
- Leucine biosynthesis, 2-oxoisovalerate => 2-oxoisocaproate (M00432)
- Siroheme biosynthesis, glutamyl-tRNA => siroheme (M00846)
- dTDP-L-Rha biosynthesis, Glc-1P => dTDP-L-Rha (M00793)
- Ubiquinone biosynthesis, O2-independent, prokaryotes, chorismate (+ polyprenyl-PP) => ubiquinol (M00989)
- Zeaxanthin biosynthesis, lycopene => beta-carotene => zeaxanthin (M01045)

## Related pathways
- Glycolysis / Gluconeogenesis; Citrate cycle (TCA cycle); Pentose phosphate pathway; Ascorbate and aldarate metabolism; Mycolic acid biosynthesis; Ubiquinone and other terpenoid-quinone biosynthesis; Arginine biosynthesis; Purine metabolism; Alanine, aspartate and glutamate metabolism; Glycine, serine and threonine metabolism; Monobactam biosynthesis; Cysteine and methionine metabolism; Valine, leucine and isoleucine degradation; Valine, leucine and isoleucine biosynthesis; Lysine biosynthesis; Carbapenem biosynthesis; Histidine metabolism; Tryptophan metabolism; Phenylalanine, tyrosine and tryptophan biosynthesis; Novobiocin biosynthesis; Phenazine biosynthesis; Phosphonate and phosphinate metabolism; Cyanoamino acid metabolism; Starch and sucrose metabolism; Streptomycin biosynthesis; Polyketide sugar unit biosynthesis; Acarbose and validamycin biosynthesis; Glycerophospholipid metabolism; alpha-Linolenic acid metabolism; Glyoxylate and dicarboxylate metabolism; Butanoate metabolism; Riboflavin metabolism; Pantothenate and CoA biosynthesis; Porphyrin metabolism; Terpenoid backbone biosynthesis; Carotenoid biosynthesis; Biosynthesis of various plant secondary metabolites; Biosynthesis of siderophore group nonribosomal peptides; Biosynthesis of vancomycin group antibiotics
